Transport, periplasmatic in Escherichia coli 2749250 (part 6 of 6)
Subsystem of AGORA2 Escherichia coli 2749250, a genome-scale metabolic model of Escherichia coli 2749250, version 2.01. It holds 1162 reactions.

- SCH 57871 Glucuronide [extracellular space] <-> SCH 57871 Glucuronide [periplasm]. SCH 57871 Glucuronide diffusion extracellular to periplasm, no gene assigned.
- H+ [periplasm] + SCH 57871 Glucuronide [periplasm] -> H+ [cytosol] + SCH 57871 Glucuronide [cytosol]. Glucuronate transport in via proton symport SCH 57871 Glucuronide, periplasmatic, no gene assigned.
- SCH 57871 [cytosol] -> SCH 57871 [periplasm]. beta-glucuronidase reaction product export SCH 57871, periplasmatic, no gene assigned.
- SCH 57871 [extracellular space] <-> SCH 57871 [periplasm]. SCH 57871 diffusion extracellular to periplasm, no gene assigned.
- selenite [extracellular space] <-> selenite [periplasm]. selenite diffusion extracellular to periplasm, no gene assigned.
- selenate [extracellular space] <-> selenate [periplasm]. selenate diffusion extracellular to periplasm, no gene assigned.
- D-serine [extracellular space] <-> D-serine [periplasm]. D-serine diffusion extracellular to periplasm, no gene assigned.
- H+ [periplasm] + D-serine [periplasm] <-> H+ [cytosol] + D-serine [cytosol]. d_Serine transport via proton symport, periplasmatic, no gene assigned.
- L-serine [extracellular space] <-> L-serine [periplasm]. L-serine diffusion extracellular to periplasm, no gene assigned.
- H+ [periplasm] + L-serine [periplasm] -> H+ [cytosol] + L-serine [cytosol]. Major Facilitator (Mfs) Tcdb:2.A.18.8.1, periplasmatic, no gene assigned.
- L-serine [periplasm] <-> L-serine [cytosol]. Major Facilitator (Mfs) Tcdb:2.A.1.44.1, periplasmatic, no gene assigned.
- Nw 1689 Acyl Glucuronide [extracellular space] <-> Nw 1689 Acyl Glucuronide [periplasm]. Nw 1689 Acyl Glucuronide diffusion extracellular to periplasm, no gene assigned.
- H+ [periplasm] + Nw 1689 Acyl Glucuronide [periplasm] -> H+ [cytosol] + Nw 1689 Acyl Glucuronide [cytosol]. Glucuronate transport in via proton symport Nw 1689 Acyl Glucuronide, periplasmatic, no gene assigned.
- Nw 1689 (N-Dealkylated Safinamide) [cytosol] -> Nw 1689 (N-Dealkylated Safinamide) [periplasm]. beta-glucuronidase reaction product export Nw 1689 (N-Dealkylated Safinamide), periplasmatic, no gene assigned.
- Nw 1689 (N-Dealkylated Safinamide) [extracellular space] <-> Nw 1689 (N-Dealkylated Safinamide) [periplasm]. Nw 1689 (N-Dealkylated Safinamide) diffusion extracellular to periplasm, no gene assigned.
- Sulfathiazole Glucuronide [extracellular space] <-> Sulfathiazole Glucuronide [periplasm]. Sulfathiazole Glucuronide diffusion extracellular to periplasm, no gene assigned.
- H+ [periplasm] + Sulfathiazole Glucuronide [periplasm] -> H+ [cytosol] + Sulfathiazole Glucuronide [cytosol]. Glucuronate transport in via proton symport Sulfathiazole Glucuronide, periplasmatic, no gene assigned.
- Sulfathiazole [cytosol] -> Sulfathiazole [periplasm]. beta-glucuronidase reaction product export Sulfathiazole, periplasmatic, no gene assigned.
- Sulfathiazole [extracellular space] <-> Sulfathiazole [periplasm]. Sulfathiazole diffusion extracellular to periplasm, no gene assigned.
- Siroheme [extracellular space] <-> Siroheme [periplasm]. Siroheme diffusion extracellular to periplasm, no gene assigned.
- ATP [cytosol] + H2O [cytosol] + Siroheme [periplasm] -> ADP [cytosol] + H+ [cytosol] + phosphate [cytosol] + Siroheme [cytosol]. Siroheme transport via ABC system, periplasmatic, no gene assigned.
- simvastatin-acyl-glucuronide [extracellular space] <-> simvastatin-acyl-glucuronide [periplasm]. simvastatin-acyl-glucuronide diffusion extracellular to periplasm, no gene assigned.
- H+ [periplasm] + simvastatin-acyl-glucuronide [periplasm] -> H+ [cytosol] + simvastatin-acyl-glucuronide [cytosol]. Glucuronate transport in via proton symport simvastatin-acyl-glucuronide, periplasmatic, no gene assigned.
- 2-Sulfamoylacetylphenol Glucuronide [extracellular space] <-> 2-Sulfamoylacetylphenol Glucuronide [periplasm]. 2-Sulfamoylacetylphenol Glucuronide diffusion extracellular to periplasm, no gene assigned.
- H+ [periplasm] + 2-Sulfamoylacetylphenol Glucuronide [periplasm] -> H+ [cytosol] + 2-Sulfamoylacetylphenol Glucuronide [cytosol]. Glucuronate transport in via proton symport 2-Sulfamoylacetylphenol Glucuronide, periplasmatic, no gene assigned.
- 2-Sulfamoylacetylphenol [cytosol] -> 2-Sulfamoylacetylphenol [periplasm]. beta-glucuronidase reaction product export 2-Sulfamoylacetylphenol, periplasmatic, no gene assigned.
- 2-Sulfamoylacetylphenol [extracellular space] <-> 2-Sulfamoylacetylphenol [periplasm]. 2-Sulfamoylacetylphenol diffusion extracellular to periplasm, no gene assigned.
- simvastatin dihydroxy acid form [cytosol] -> simvastatin dihydroxy acid form [periplasm]. beta-glucuronidase reaction product export simvastatin dihydroxy acid form, periplasmatic, no gene assigned.
- simvastatin dihydroxy acid form [extracellular space] <-> simvastatin dihydroxy acid form [periplasm]. simvastatin dihydroxy acid form diffusion extracellular to periplasm, no gene assigned.
- SN38 glucuronide [extracellular space] <-> SN38 glucuronide [periplasm]. SN38 glucuronide diffusion extracellular to periplasm, no gene assigned.
- H+ [periplasm] + SN38 glucuronide [periplasm] -> H+ [cytosol] + SN38 glucuronide [cytosol]. Glucuronate transport in via proton symport SN38 glucuronide, periplasmatic, no gene assigned.
- SN-38 [cytosol] -> SN-38 [periplasm]. beta-glucuronidase reaction product export SN-38 (active metabolite of irinotecan), periplasmatic, no gene assigned.
- SN-38 [extracellular space] <-> SN-38 [periplasm]. SN-38 diffusion extracellular to periplasm, no gene assigned.
- sulfate [extracellular space] <-> sulfate [periplasm]. sulfate diffusion extracellular to periplasm, no gene assigned.
- H+ [periplasm] + sulfate [periplasm] <-> H+ [cytosol] + sulfate [cytosol]. sulfate transport in via proton symport, periplasmatic, no gene assigned.
- ATP [cytosol] + H2O [cytosol] + sulfate [periplasm] -> ADP [cytosol] + H+ [cytosol] + phosphate [cytosol] + sulfate [cytosol]. sulfate transport via ABC system, periplasmatic (EC 3.6.3.25), no gene assigned.
- Spermidine [extracellular space] <-> Spermidine [periplasm]. Spermidine diffusion extracellular to periplasm, no gene assigned.
- ATP [cytosol] + H2O [cytosol] + Spermidine [periplasm] -> ADP [cytosol] + H+ [cytosol] + phosphate [cytosol] + Spermidine [cytosol]. spermidine transport via ABC system, periplasmatic (EC 3.6.3.31), no gene assigned.
- Sulfinpyrazone Glucuronide [extracellular space] <-> Sulfinpyrazone Glucuronide [periplasm]. Sulfinpyrazone Glucuronide diffusion extracellular to periplasm, no gene assigned.
- H+ [periplasm] + Sulfinpyrazone Glucuronide [periplasm] -> H+ [cytosol] + Sulfinpyrazone Glucuronide [cytosol]. Glucuronate transport in via proton symport Sulfinpyrazone Glucuronide, periplasmatic, no gene assigned.
- Sulfinpyrazone Sulfone Glucuronide [extracellular space] <-> Sulfinpyrazone Sulfone Glucuronide [periplasm]. Sulfinpyrazone Sulfone Glucuronide diffusion extracellular to periplasm, no gene assigned.
- H+ [periplasm] + Sulfinpyrazone Sulfone Glucuronide [periplasm] -> H+ [cytosol] + Sulfinpyrazone Sulfone Glucuronide [cytosol]. Glucuronate transport in via proton symport Sulfinpyrazone Sulfone Glucuronide, periplasmatic, no gene assigned.
- Sulfinpyrazone Sulfone [cytosol] -> Sulfinpyrazone Sulfone [periplasm]. beta-glucuronidase reaction product export Sulfinpyrazone Sulfone, periplasmatic, no gene assigned.
- Sulfinpyrazone Sulfone [extracellular space] <-> Sulfinpyrazone Sulfone [periplasm]. Sulfinpyrazone Sulfone diffusion extracellular to periplasm, no gene assigned.
- Sulfinpyrazone [cytosol] -> Sulfinpyrazone [periplasm]. beta-glucuronidase reaction product export Sulfinpyrazone, periplasmatic, no gene assigned.
- Sulfinpyrazone [extracellular space] <-> Sulfinpyrazone [periplasm]. Sulfinpyrazone diffusion extracellular to periplasm, no gene assigned.
- Sitagliptin M3 (Ether Glucuronide Conjugate Of A Hydroxylated Derivative) [extracellular space] <-> Sitagliptin M3 (Ether Glucuronide Conjugate Of A Hydroxylated Derivative) [periplasm]. Sitagliptin M3 (Ether Glucuronide Conjugate Of A Hydroxylated Derivative) diffusion extracellular to periplasm, no gene assigned.
- H+ [periplasm] + Sitagliptin M3 (Ether Glucuronide Conjugate Of A Hydroxylated Derivative) [periplasm] -> H+ [cytosol] + Sitagliptin M3 (Ether Glucuronide Conjugate Of A Hydroxylated Derivative) [cytosol]. Glucuronate transport in via proton symport Sitagliptin M3 (Ether Glucuronide Conjugate Of A Hydroxylated Derivative), periplasm... <Preview truncated at 128 characters>, no gene assigned.
- Sitagliptin M4 (N-Carbomyl Glucuronide Conjugate) [extracellular space] <-> Sitagliptin M4 (N-Carbomyl Glucuronide Conjugate) [periplasm]. Sitagliptin M4 (N-Carbomyl Glucuronide Conjugate) diffusion extracellular to periplasm, no gene assigned.
- H+ [periplasm] + Sitagliptin M4 (N-Carbomyl Glucuronide Conjugate) [periplasm] -> H+ [cytosol] + Sitagliptin M4 (N-Carbomyl Glucuronide Conjugate) [cytosol]. Glucuronate transport in via proton symport Sitagliptin M4 (N-Carbomyl Glucuronide Conjugate), periplasmatic, no gene assigned.
- Sitagliptin [cytosol] -> Sitagliptin [periplasm]. beta-glucuronidase reaction product export Sitagliptin, periplasmatic, no gene assigned.
- Sitagliptin [extracellular space] <-> Sitagliptin [periplasm]. Sitagliptin diffusion extracellular to periplasm, no gene assigned.
- Stachyose [extracellular space] <-> Stachyose [periplasm]. Stachyose diffusion extracellular to periplasm, no gene assigned.
- ATP [cytosol] + H2O [cytosol] + Stachyose [periplasm] -> ADP [cytosol] + H+ [cytosol] + phosphate [cytosol] + Stachyose [cytosol]. stachyose transport via ABC system (import), periplasmatic, no gene assigned.
- Sucrose [extracellular space] <-> Sucrose [periplasm]. Sucrose diffusion extracellular to periplasm, no gene assigned.
- Phosphoenolpyruvate [cytosol] + Sucrose [periplasm] -> Pyruvate [cytosol] + Sucrose 6-phosphate [cytosol]. sucrose transport via PEP:Pyr PTS, periplasmatic, no gene assigned.
- sulfoacetate [extracellular space] <-> sulfoacetate [periplasm]. sulfoacetate diffusion extracellular to periplasm, no gene assigned.
- ATP [cytosol] + H2O [cytosol] + sulfoacetate [periplasm] -> ADP [cytosol] + H+ [cytosol] + phosphate [cytosol] + sulfoacetate [cytosol]. sulfoacetate transport via ABC system, periplasmatic, no gene assigned.
- S-4-Hydroxywarfarin Glucuronate [extracellular space] <-> S-4-Hydroxywarfarin Glucuronate [periplasm]. S-4-Hydroxywarfarin Glucuronate diffusion extracellular to periplasm, no gene assigned.
- S-4-Hydroxywarfarin Glucuronate [periplasm] + H+ [periplasm] -> S-4-Hydroxywarfarin Glucuronate [cytosol] + H+ [cytosol]. Glucuronate transport in via proton symport S-4-Hydroxywarfarin Glucuronate, periplasmatic, no gene assigned.
- S-4-Hydroxywarfarin [cytosol] -> S-4-Hydroxywarfarin [periplasm]. beta-glucuronidase reaction product export S-4-Hydroxywarfarin, periplasmatic, no gene assigned.
- S-4-Hydroxywarfarin [extracellular space] <-> S-4-Hydroxywarfarin [periplasm]. S-4-Hydroxywarfarin diffusion extracellular to periplasm, no gene assigned.
- S-6-Hydroxywarfarin Glucuronate [extracellular space] <-> S-6-Hydroxywarfarin Glucuronate [periplasm]. S-6-Hydroxywarfarin Glucuronate diffusion extracellular to periplasm, no gene assigned.
- S-6-Hydroxywarfarin Glucuronate [periplasm] + H+ [periplasm] -> S-6-Hydroxywarfarin Glucuronate [cytosol] + H+ [cytosol]. Glucuronate transport in via proton symport S-6-Hydroxywarfarin Glucuronate, periplasmatic, no gene assigned.
- S-6-Hydroxywarfarin [cytosol] -> S-6-Hydroxywarfarin [periplasm]. beta-glucuronidase reaction product export S-6-Hydroxywarfarin, periplasmatic, no gene assigned.
- S-6-Hydroxywarfarin [extracellular space] <-> S-6-Hydroxywarfarin [periplasm]. S-6-Hydroxywarfarin diffusion extracellular to periplasm, no gene assigned.
- D-Tagaturonate [extracellular space] <-> D-Tagaturonate [periplasm]. D-Tagaturonate diffusion extracellular to periplasm, no gene assigned.
- ATP [cytosol] + H2O [cytosol] + D-Tagaturonate [periplasm] -> ADP [cytosol] + H+ [cytosol] + phosphate [cytosol] + D-Tagaturonate [cytosol]. D-Tagaturonate transport via ABC system, periplasmatic, no gene assigned.
- N-(2-Methyl-3-Chlorophenyl)-Anthranilic Acid [extracellular space] <-> N-(2-Methyl-3-Chlorophenyl)-Anthranilic Acid [periplasm]. N-(2-Methyl-3-Chlorophenyl)-Anthranilic Acid diffusion extracellular to periplasm, no gene assigned.
- H+ [periplasm] + N-(2-Methyl-3-Chlorophenyl)-Anthranilic Acid [periplasm] -> H+ [cytosol] + N-(2-Methyl-3-Chlorophenyl)-Anthranilic Acid [cytosol]. Glucuronate transport in via proton symport N-(2-Methyl-3-Chlorophenyl)-Anthranilic Acid, periplasmatic, no gene assigned.
- Taurine [extracellular space] <-> Taurine [periplasm]. Taurine diffusion extracellular to periplasm, no gene assigned.
- ATP [cytosol] + H2O [cytosol] + Taurine [periplasm] -> ADP [cytosol] + H+ [cytosol] + phosphate [cytosol] + Taurine [cytosol]. taurine transport via ABC system, periplasmatic (EC 3.6.3.36), no gene assigned.
- taurocholate [extracellular space] <-> taurocholate [periplasm]. Taurocholate diffusion extracellular to periplasm, no gene assigned.
- taurochenodeoxycholate [extracellular space] <-> taurochenodeoxycholate [periplasm]. taurochenodeoxycholate diffusion extracellular to periplasm, no gene assigned.
- Taurodeoxycholic acid [extracellular space] <-> Taurodeoxycholic acid [periplasm]. Taurodeoxycholic acid diffusion extracellular to periplasm, no gene assigned.
- Troglitazone Glucuronide [extracellular space] <-> Troglitazone Glucuronide [periplasm]. Troglitazone Glucuronide diffusion extracellular to periplasm, no gene assigned.
- H+ [periplasm] + Troglitazone Glucuronide [periplasm] -> H+ [cytosol] + Troglitazone Glucuronide [cytosol]. Glucuronate transport in via proton symport Troglitazone Glucuronide, periplasmatic, no gene assigned.
- Troglitazone [cytosol] -> Troglitazone [periplasm]. beta-glucuronidase reaction product export Troglitazone, periplasmatic, no gene assigned.
- Troglitazone [extracellular space] <-> Troglitazone [periplasm]. Troglitazone diffusion extracellular to periplasm, no gene assigned.
- 5,6,7,8-Tetrahydrofolate [cytosol] -> 5,6,7,8-Tetrahydrofolate [periplasm]. Tetrahydrofolate secretion, periplasmatic, no gene assigned.
- 5,6,7,8-Tetrahydrofolate [extracellular space] <-> 5,6,7,8-Tetrahydrofolate [periplasm]. 5,6,7,8-Tetrahydrofolate diffusion extracellular to periplasm, no gene assigned.
- Thiamin [extracellular space] <-> Thiamin [periplasm]. Thiamin diffusion extracellular to periplasm, no gene assigned.
- ATP [cytosol] + H2O [cytosol] + Thiamin [periplasm] -> ADP [cytosol] + H+ [cytosol] + phosphate [cytosol] + Thiamin [cytosol]. thiamine transport via ABC system, periplasmatic, no gene assigned.
- Thiamin [cytosol] -> Thiamin [periplasm]. Thiamine export via diffusion, periplasmatic, no gene assigned.
- L-threonine [extracellular space] <-> L-threonine [periplasm]. L-threonine diffusion extracellular to periplasm, no gene assigned.
- H+ [periplasm] + L-threonine [periplasm] <-> H+ [cytosol] + L-threonine [cytosol]. L-threonine reversible transport via proton symport, periplasmatic, no gene assigned.
- thiomethyl-sulphoxide-conjugate-acetaminophen [cytosol] -> thiomethyl-sulphoxide-conjugate-acetaminophen [periplasm]. beta-glucuronidase reaction product export thiomethyl-sulphoxide-conjugate-acetaminophen, periplasmatic, no gene assigned.
- thiomethyl-sulphoxide-conjugate-acetaminophen [extracellular space] <-> thiomethyl-sulphoxide-conjugate-acetaminophen [periplasm]. thiomethyl-sulphoxide-conjugate-acetaminophen diffusion extracellular to periplasm, no gene assigned.
- Thymidine [extracellular space] <-> Thymidine [periplasm]. Thymidine diffusion extracellular to periplasm, no gene assigned.
- H+ [periplasm] + Thymidine [periplasm] <-> H+ [cytosol] + Thymidine [cytosol]. Thymidine Transport in via Proton Symport Reversible, periplasmatic, no gene assigned.
- Sodium [periplasm] + Thymidine [periplasm] -> Sodium [cytosol] + Thymidine [cytosol]. Thymidine Transport in via Sodium Symport, periplasmatic, no gene assigned.
- Tolfenamic Acid 1A [cytosol] -> Tolfenamic Acid 1A [periplasm]. beta-glucuronidase reaction product export Tolfenamic Acid 1A, periplasmatic, no gene assigned.
- Tolfenamic Acid 1A [extracellular space] <-> Tolfenamic Acid 1A [periplasm]. Tolfenamic Acid 1A diffusion extracellular to periplasm, no gene assigned.
- Tolfenamic Acid 1B [cytosol] -> Tolfenamic Acid 1B [periplasm]. beta-glucuronidase reaction product export Tolfenamic Acid 1B, periplasmatic, no gene assigned.
- Tolfenamic Acid 1B [extracellular space] <-> Tolfenamic Acid 1B [periplasm]. Tolfenamic Acid 1B diffusion extracellular to periplasm, no gene assigned.
- Tolfenamic Acid 1X [cytosol] -> Tolfenamic Acid 1X [periplasm]. beta-glucuronidase reaction product export Tolfenamic Acid 1X, periplasmatic, no gene assigned.
- Tolfenamic Acid 1X [extracellular space] <-> Tolfenamic Acid 1X [periplasm]. Tolfenamic Acid 1X diffusion extracellular to periplasm, no gene assigned.
- Tolfenamic Acid 2A [cytosol] -> Tolfenamic Acid 2A [periplasm]. beta-glucuronidase reaction product export Tolfenamic Acid 2A, periplasmatic, no gene assigned.
- Tolfenamic Acid 2A [extracellular space] <-> Tolfenamic Acid 2A [periplasm]. Tolfenamic Acid 2A diffusion extracellular to periplasm, no gene assigned.
- Tolfenamic Acid 2 [cytosol] -> Tolfenamic Acid 2 [periplasm]. beta-glucuronidase reaction product export Tolfenamic Acid 2, periplasmatic, no gene assigned.
- Tolfenamic Acid 2 [extracellular space] <-> Tolfenamic Acid 2 [periplasm]. Tolfenamic Acid 2 diffusion extracellular to periplasm, no gene assigned.
- Tolfenamic Acid 3 [cytosol] -> Tolfenamic Acid 3 [periplasm]. beta-glucuronidase reaction product export Tolfenamic Acid 3, periplasmatic, no gene assigned.
- Tolfenamic Acid 3 [extracellular space] <-> Tolfenamic Acid 3 [periplasm]. Tolfenamic Acid 3 diffusion extracellular to periplasm, no gene assigned.
- Tolfenamic Acid 4 [cytosol] -> Tolfenamic Acid 4 [periplasm]. beta-glucuronidase reaction product export Tolfenamic Acid 4, periplasmatic, no gene assigned.
- Tolfenamic Acid 4 [extracellular space] <-> Tolfenamic Acid 4 [periplasm]. Tolfenamic Acid 4 diffusion extracellular to periplasm, no gene assigned.
- N-(2-Hydroxymethyl-3-Chlorophenyl)-Anthranilic Acid [extracellular space] <-> N-(2-Hydroxymethyl-3-Chlorophenyl)-Anthranilic Acid [periplasm]. N-(2-Hydroxymethyl-3-Chlorophenyl)-Anthranilic Acid  diffusion extracellular to periplasm, no gene assigned.
- H+ [periplasm] + N-(2-Hydroxymethyl-3-Chlorophenyl)-Anthranilic Acid [periplasm] -> H+ [cytosol] + N-(2-Hydroxymethyl-3-Chlorophenyl)-Anthranilic Acid [cytosol]. Glucuronate transport in via proton symport N-(2-Hydroxymethyl-3-Chlorophenyl)-Anthranilic Acid, periplasmatic, no gene assigned.
- N-(2-Hydroxymethyl-3-Chloro-4-Hydroxyphenyl)-Anthranilic Acid [extracellular space] <-> N-(2-Hydroxymethyl-3-Chloro-4-Hydroxyphenyl)-Anthranilic Acid [periplasm]. N-(2-Hydroxymethyl-3-Chloro-4-Hydroxyphenyl)-Anthranilic Acid  diffusion extracellular to periplasm, no gene assigned.
- H+ [periplasm] + N-(2-Hydroxymethyl-3-Chloro-4-Hydroxyphenyl)-Anthranilic Acid [periplasm] -> H+ [cytosol] + N-(2-Hydroxymethyl-3-Chloro-4-Hydroxyphenyl)-Anthranilic Acid [cytosol]. Glucuronate transport in via proton symport N-(2-Hydroxymethyl-3-Chloro-4-Hydroxyphenyl)-Anthranilic Acid, periplasmatic, no gene assigned.
- N-(2-Formyl-3-Chlorophenyl) Anthranilic Acid [extracellular space] <-> N-(2-Formyl-3-Chlorophenyl) Anthranilic Acid [periplasm]. N-(2-Formyl-3-Chlorophenyl) Anthranilic Acid  diffusion extracellular to periplasm, no gene assigned.
- H+ [periplasm] + N-(2-Formyl-3-Chlorophenyl) Anthranilic Acid [periplasm] -> H+ [cytosol] + N-(2-Formyl-3-Chlorophenyl) Anthranilic Acid [cytosol]. Glucuronate transport in via proton symport N-(2-Formyl-3-Chlorophenyl) Anthranilic Acid, periplasmatic, no gene assigned.
- Tolfenamic Acid M4A [extracellular space] <-> Tolfenamic Acid M4A [periplasm]. Tolfenamic Acid M4A diffusion extracellular to periplasm, no gene assigned.
- H+ [periplasm] + Tolfenamic Acid M4A [periplasm] -> H+ [cytosol] + Tolfenamic Acid M4A [cytosol]. Glucuronate transport in via proton symport Tolfenamic Acid M4A, periplasmatic, no gene assigned.
- N-(2-Methyl-3- Chloro-4-Hydroxyphenyl)-Anthranilic Acid [extracellular space] <-> N-(2-Methyl-3- Chloro-4-Hydroxyphenyl)-Anthranilic Acid [periplasm]. N-(2-Methyl-3- Chloro-4-Hydroxyphenyl)-Anthranilic Acid  diffusion extracellular to periplasm, no gene assigned.
- H+ [periplasm] + N-(2-Methyl-3- Chloro-4-Hydroxyphenyl)-Anthranilic Acid [periplasm] -> H+ [cytosol] + N-(2-Methyl-3- Chloro-4-Hydroxyphenyl)-Anthranilic Acid [cytosol]. Glucuronate transport in via proton symport N-(2-Methyl-3- Chloro-4-Hydroxyphenyl)-Anthranilic Acid, periplasmatic, no gene assigned.
- Tolfenamic Acid M5A [extracellular space] <-> Tolfenamic Acid M5A [periplasm]. Tolfenamic Acid M5A diffusion extracellular to periplasm, no gene assigned.
- H+ [periplasm] + Tolfenamic Acid M5A [periplasm] -> H+ [cytosol] + Tolfenamic Acid M5A [cytosol]. Glucuronate transport in via proton symport Tolfenamic Acid M5A, periplasmatic, no gene assigned.
- Tolfenamic Acid M5B [extracellular space] <-> Tolfenamic Acid M5B [periplasm]. Tolfenamic Acid M5B diffusion extracellular to periplasm, no gene assigned.
- H+ [periplasm] + Tolfenamic Acid M5B [periplasm] -> H+ [cytosol] + Tolfenamic Acid M5B [cytosol]. Glucuronate transport in via proton symport Tolfenamic Acid M5B, periplasmatic, no gene assigned.
- N-(2-Methyl-3-Chloro-5-Hydroxyphenyl)-Anthranilic Acid [extracellular space] <-> N-(2-Methyl-3-Chloro-5-Hydroxyphenyl)-Anthranilic Acid [periplasm]. N-(2-Methyl-3-Chloro-5-Hydroxyphenyl)-Anthranilic Acid  diffusion extracellular to periplasm, no gene assigned.
- H+ [periplasm] + N-(2-Methyl-3-Chloro-5-Hydroxyphenyl)-Anthranilic Acid [periplasm] -> H+ [cytosol] + N-(2-Methyl-3-Chloro-5-Hydroxyphenyl)-Anthranilic Acid [cytosol]. Glucuronate transport in via proton symport N-(2-Methyl-3-Chloro-5-Hydroxyphenyl)-Anthranilic Acid, periplasmatic, no gene assigned.
- N-(2-Methyl-3-Chloro-5-Hydroxyphenyl)-Anthranilic Acid [cytosol] -> N-(2-Methyl-3-Chloro-5-Hydroxyphenyl)-Anthranilic Acid [periplasm]. beta-glucuronidase reaction product export N-(2-Methyl-3-Chloro-5-Hydroxyphenyl)-Anthranilic Acid, periplasmatic, no gene assigned.
- N-(2-Carboxy-3-Chlorophenyl)-Anthranilic Acid [extracellular space] <-> N-(2-Carboxy-3-Chlorophenyl)-Anthranilic Acid [periplasm]. N-(2-Carboxy-3-Chlorophenyl)-Anthranilic Acid  diffusion extracellular to periplasm, no gene assigned.
- H+ [periplasm] + N-(2-Carboxy-3-Chlorophenyl)-Anthranilic Acid [periplasm] -> H+ [cytosol] + N-(2-Carboxy-3-Chlorophenyl)-Anthranilic Acid [cytosol]. Glucuronate transport in via proton symport N-(2-Carboxy-3-Chlorophenyl)-Anthranilic Acid, periplasmatic, no gene assigned.
- N-(2-Methyl-3-Chloro-4-Metoxyphenyl)-Anthranilic Acid [extracellular space] <-> N-(2-Methyl-3-Chloro-4-Metoxyphenyl)-Anthranilic Acid [periplasm]. N-(2-Methyl-3-Chloro-4-Metoxyphenyl)-Anthranilic Acid  diffusion extracellular to periplasm, no gene assigned.
- H+ [periplasm] + N-(2-Methyl-3-Chloro-4-Metoxyphenyl)-Anthranilic Acid [periplasm] -> H+ [cytosol] + N-(2-Methyl-3-Chloro-4-Metoxyphenyl)-Anthranilic Acid [cytosol]. Glucuronate transport in via proton symport N-(2-Methyl-3-Chloro-4-Metoxyphenyl)-Anthranilic Acid, periplasmatic, no gene assigned.
- Tolfenamic Acid [cytosol] -> Tolfenamic Acid [periplasm]. beta-glucuronidase reaction product export Tolfenamic Acid, periplasmatic, no gene assigned.
- Tolfenamic Acid [extracellular space] <-> Tolfenamic Acid [periplasm]. Tolfenamic Acid diffusion extracellular to periplasm, no gene assigned.
- Telmisartan Glucuronide [extracellular space] <-> Telmisartan Glucuronide [periplasm]. Telmisartan Glucuronide diffusion extracellular to periplasm, no gene assigned.
- H+ [periplasm] + Telmisartan Glucuronide [periplasm] -> H+ [cytosol] + Telmisartan Glucuronide [cytosol]. Glucuronate transport in via proton symport Telmisartan Glucuronide, periplasmatic, no gene assigned.
- Telmisartan [cytosol] -> Telmisartan [periplasm]. beta-glucuronidase reaction product export Telmisartan, periplasmatic, no gene assigned.
- Telmisartan [extracellular space] <-> Telmisartan [periplasm]. Telmisartan diffusion extracellular to periplasm, no gene assigned.
- thiomethyl-conjugate-acetaminophen [cytosol] -> thiomethyl-conjugate-acetaminophen [periplasm]. beta-glucuronidase reaction product export thiomethyl-conjugate-acetaminophen, periplasmatic, no gene assigned.
- thiomethyl-conjugate-acetaminophen [extracellular space] <-> thiomethyl-conjugate-acetaminophen [periplasm]. thiomethyl-conjugate-acetaminophen diffusion extracellular to periplasm, no gene assigned.
- Trimethylamine N-oxide [extracellular space] <-> Trimethylamine N-oxide [periplasm]. Trimethylamine N-oxide diffusion extracellular to periplasm, no gene assigned.
- trimethylamine [extracellular space] <-> trimethylamine [periplasm]. trimethylamine diffusion extracellular to periplasm, no gene assigned.
- Tolcapone N-Acetyl Amino Glucuronide [extracellular space] <-> Tolcapone N-Acetyl Amino Glucuronide [periplasm]. Tolcapone N-Acetyl Amino Glucuronide diffusion extracellular to periplasm, no gene assigned.
- H+ [periplasm] + Tolcapone N-Acetyl Amino Glucuronide [periplasm] -> H+ [cytosol] + Tolcapone N-Acetyl Amino Glucuronide [cytosol]. Glucuronate transport in via proton symport Tolcapone N-Acetyl Amino Glucuronide, periplasmatic, no gene assigned.
- Tolcapone N-Acetyl Amino Metabolite [cytosol] -> Tolcapone N-Acetyl Amino Metabolite [periplasm]. beta-glucuronidase reaction product export Tolcapone N-Acetyl Amino Metabolite, periplasmatic, no gene assigned.
- Tolcapone N-Acetyl Amino Metabolite [extracellular space] <-> Tolcapone N-Acetyl Amino Metabolite [periplasm]. Tolcapone N-Acetyl Amino Metabolite diffusion extracellular to periplasm, no gene assigned.
- Tolcapone Amine Glucuronide [extracellular space] <-> Tolcapone Amine Glucuronide [periplasm]. Tolcapone Amine Glucuronide diffusion extracellular to periplasm, no gene assigned.
- H+ [periplasm] + Tolcapone Amine Glucuronide [periplasm] -> H+ [cytosol] + Tolcapone Amine Glucuronide [cytosol]. Glucuronate transport in via proton symport Tolcapone Amine Glucuronide, periplasmatic, no gene assigned.
- Tolcapone Amine Derivative [cytosol] -> Tolcapone Amine Derivative [periplasm]. beta-glucuronidase reaction product export Tolcapone Amine Derivative, periplasmatic, no gene assigned.
- Tolcapone Amine Derivative [extracellular space] <-> Tolcapone Amine Derivative [periplasm]. Tolcapone Amine Derivative diffusion extracellular to periplasm, no gene assigned.
- Tolcapone 3-Beta-D-Glucuronide [extracellular space] <-> Tolcapone 3-Beta-D-Glucuronide [periplasm]. Tolcapone 3-Beta-D-Glucuronide diffusion extracellular to periplasm, no gene assigned.
- H+ [periplasm] + Tolcapone 3-Beta-D-Glucuronide [periplasm] -> H+ [cytosol] + Tolcapone 3-Beta-D-Glucuronide [cytosol]. Glucuronate transport in via proton symport Tolcapone 3-Beta-D-Glucuronide, periplasmatic, no gene assigned.
- Tolcapone [cytosol] -> Tolcapone [periplasm]. beta-glucuronidase reaction product export Tolcapone?Ñ?è, periplasmatic, no gene assigned.
- Tolcapone [extracellular space] <-> Tolcapone [periplasm]. Tolcapone?Ñ?è diffusion extracellular to periplasm, no gene assigned.
- Tempol Hydroxylamine [cytosol] -> Tempol Hydroxylamine [periplasm]. beta-glucuronidase reaction product export Tempol Hydroxylamine, periplasmatic, no gene assigned.
- Tempol Hydroxylamine [extracellular space] <-> Tempol Hydroxylamine [periplasm]. Tempol Hydroxylamine diffusion extracellular to periplasm, no gene assigned.
- Tempol 1-O-Glucuronide And 4-O-Glucoside [extracellular space] <-> Tempol 1-O-Glucuronide And 4-O-Glucoside [periplasm]. Tempol 1-O-Glucuronide And 4-O-Glucoside diffusion extracellular to periplasm, no gene assigned.
- H+ [periplasm] + Tempol 1-O-Glucuronide And 4-O-Glucoside [periplasm] -> H+ [cytosol] + Tempol 1-O-Glucuronide And 4-O-Glucoside [cytosol]. Glucuronate transport in via proton symport Tempol 1-O-Glucuronide And 4-O-Glucoside, periplasmatic, no gene assigned.
- Tempol 4-O-Glucuronide [extracellular space] <-> Tempol 4-O-Glucuronide [periplasm]. Tempol 4-O-Glucuronide diffusion extracellular to periplasm, no gene assigned.
- H+ [periplasm] + Tempol 4-O-Glucuronide [periplasm] -> H+ [cytosol] + Tempol 4-O-Glucuronide [cytosol]. Glucuronate transport in via proton symport Tempol 4-O-Glucuronide, periplasmatic, no gene assigned.
- Tempol 4-O-Glucoside [cytosol] -> Tempol 4-O-Glucoside [periplasm]. beta-glucuronidase reaction product export Tempol 4-O-Glucoside, periplasmatic, no gene assigned.
- Tempol 4-O-Glucoside [extracellular space] <-> Tempol 4-O-Glucoside [periplasm]. Tempol 4-O-Glucoside diffusion extracellular to periplasm, no gene assigned.
- Trehalose [extracellular space] <-> Trehalose [periplasm]. Trehalose diffusion extracellular to periplasm, no gene assigned.
- Phosphoenolpyruvate [cytosol] + Trehalose [periplasm] -> Pyruvate [cytosol] + alpha,alpha-Trehalose 6-phosphate [cytosol]. trehalose transport via PEP:Pyr PTS, periplasmatic (EC 2.7.1.69), no gene assigned.
- L-tryptophan [extracellular space] <-> L-tryptophan [periplasm]. L-tryptophan diffusion extracellular to periplasm, no gene assigned.
- H+ [periplasm] + L-tryptophan [periplasm] <-> H+ [cytosol] + L-tryptophan [cytosol]. L-tryptophan reversible transport via proton symport, periplasmatic, no gene assigned.
- thiomethyl-sulphoxide-acetaminophen-glucuronide [extracellular space] <-> thiomethyl-sulphoxide-acetaminophen-glucuronide [periplasm]. thiomethyl-sulphoxide-acetaminophen-glucuronide diffusion extracellular to periplasm, no gene assigned.
- H+ [periplasm] + thiomethyl-sulphoxide-acetaminophen-glucuronide [periplasm] -> H+ [cytosol] + thiomethyl-sulphoxide-acetaminophen-glucuronide [cytosol]. Glucuronate transport in via proton symport thiomethyl-sulphoxide-acetaminophen-glucuronide, periplasmatic, no gene assigned.
- thiosulfate(2-) [extracellular space] <-> thiosulfate(2-) [periplasm]. thiosulfate(2-) diffusion extracellular to periplasm, no gene assigned.
- ATP [cytosol] + H2O [cytosol] + thiosulfate(2-) [periplasm] -> ADP [cytosol] + H+ [cytosol] + phosphate [cytosol] + thiosulfate(2-) [cytosol]. thiosulfate transport via ABC system, periplasmatic (EC 3.6.3.25), no gene assigned.
- tetradecanoate (n-C14:0) [extracellular space] <-> tetradecanoate (n-C14:0) [periplasm]. tetradecanoate (n-C14:0) diffusion extracellular to periplasm, no gene assigned.
- H+ [periplasm] + tetradecanoate (n-C14:0) [periplasm] -> H+ [cytosol] + tetradecanoate (n-C14:0) [cytosol]. Tetradecanoate transport via proton symport, periplasmatic, no gene assigned.
- L-tyrosine [extracellular space] <-> L-tyrosine [periplasm]. L-tyrosine diffusion extracellular to periplasm, no gene assigned.
- H+ [periplasm] + L-tyrosine [periplasm] <-> H+ [cytosol] + L-tyrosine [cytosol]. L-tyrosine reversible transport via proton symport, periplasmatic, no gene assigned.
- uracil [extracellular space] <-> uracil [periplasm]. uracil diffusion extracellular to periplasm, no gene assigned.
- H+ [periplasm] + uracil [periplasm] -> H+ [cytosol] + uracil [cytosol]. uracil transport in via proton symport, periplasmatic, no gene assigned.
- Uridine [extracellular space] <-> Uridine [periplasm]. Uridine diffusion extracellular to periplasm, no gene assigned.
- H+ [periplasm] + Uridine [periplasm] <-> H+ [cytosol] + Uridine [cytosol]. Uridine Transport in via Proton Symport Reversible, periplasmatic, no gene assigned.
- Sodium [periplasm] + Uridine [periplasm] -> Sodium [cytosol] + Uridine [cytosol]. Uridine Transport in via Sodium Symport, periplasmatic, no gene assigned.
- L-valine [extracellular space] <-> L-valine [periplasm]. L-valine diffusion extracellular to periplasm, no gene assigned.
- ATP [cytosol] + H2O [cytosol] + L-valine [periplasm] -> ADP [cytosol] + H+ [cytosol] + phosphate [cytosol] + L-valine [cytosol]. L-valine transport via ABC system, periplasmatic, no gene assigned.
- H+ [periplasm] + L-valine [periplasm] <-> H+ [cytosol] + L-valine [cytosol]. L-valine reversible transport via proton symport, periplasmatic, no gene assigned.
- Sodium [periplasm] + L-valine [periplasm] -> Sodium [cytosol] + L-valine [cytosol]. L-Valine Transport in via Sodium Symport, periplasmatic, no gene assigned.
- Xanthine [extracellular space] <-> Xanthine [periplasm]. Xanthine diffusion extracellular to periplasm, no gene assigned.
- H+ [periplasm] + Xanthine [periplasm] -> H+ [cytosol] + Xanthine [cytosol]. xanthine transport in via proton symport, periplasmatic, no gene assigned.
- aldehydo-D-xylose [extracellular space] <-> aldehydo-D-xylose [periplasm]. aldehydo-D-xylose diffusion extracellular to periplasm, no gene assigned.
- ATP [cytosol] + H2O [cytosol] + aldehydo-D-xylose [periplasm] -> ADP [cytosol] + H+ [cytosol] + phosphate [cytosol] + aldehydo-D-xylose [cytosol]. D-xylose transport via ABC system, periplasmatic, no gene assigned.
- aldehydo-D-xylose [periplasm] <-> aldehydo-D-xylose [cytosol]. D-Xylose Reversible Transport, periplasmatic, no gene assigned.
- Zinc [extracellular space] <-> Zinc [periplasm]. Zinc diffusion extracellular to periplasm, no gene assigned.
- ATP [cytosol] + H2O [cytosol] + Zinc [periplasm] -> ADP [cytosol] + H+ [cytosol] + phosphate [cytosol] + Zinc [cytosol]. zinc transport via ABC system, periplasmatic (EC 3.6.3.5), no gene assigned.